One subsystem of AGORA2 Mycobacterium tuberculosis H37Rv, a genome-scale metabolic model of Mycobacterium tuberculosis H37Rv, version 2.01: 10 reactions and 9 genes.
Reactions are grouped by the subsystem they have in other AGORA2 strains.

1. glutamate-1-semialdehyde aminotransferase, EC 5.4.3.8
   L-Glutamate 1-semialdehyde ⇌ 5-Amino-4-oxopentanoate  (cytoplasm)
   Genes: Mycobacterium_tuberculosis_H37Rv.RAST.CDS.571

2. Porphobilinogen Synthase, EC 4.2.1.24
   2 5-Amino-4-oxopentanoate → 2 H2O + H+ + Porphobilinogen  (cytoplasm)
   Genes: Mycobacterium_tuberculosis_H37Rv.RAST.CDS.558

3. Hydroxymethylbilane Synthase, EC 2.5.1.61, 4.3.1.8
   H2O + 4 Porphobilinogen → Hydroxymethylbilane + 4 Ammonium  (cytoplasm)
   Genes: Mycobacterium_tuberculosis_H37Rv.RAST.CDS.556

4. Uroporphyrinogen-Iii Synthase, EC 4.2.1.75
   Hydroxymethylbilane → H2O + Uroporphyrinogen III  (cytoplasm)
   Genes: Mycobacterium_tuberculosis_H37Rv.RAST.CDS.557

5. Uroporphyrinogen Decarboxylase (Uroporphyrinogen Iii), EC 4.1.1.37
   4 H+ + Uroporphyrinogen III → 4 CO2 + Coproporphyrinogen III  (cytoplasm)
   Genes: Mycobacterium_tuberculosis_H37Rv.RAST.CDS.2941

6. Coproporphyrinogen Oxidase (O2 Required), EC 1.3.3.3
   Coproporphyrinogen III + 2 H+ + O2 → 2 CO2 + 2 H2O + Protoporphyrinogen IX  (cytoplasm)
   Genes: Mycobacterium_tuberculosis_H37Rv.RAST.CDS.2627

7. protoporphyrin hydrolase, EC 1.3.3.4
   3 O2 + 2 Protoporphyrinogen IX → 6 H2O + 2 Protoporphyrin  (cytoplasm)
   Genes: Mycobacterium_tuberculosis_H37Rv.RAST.CDS.2940

8. Ferrochelatase, Cytosol
   Fe2+ + Protoporphyrin → 2 H+ + Protoheme  (cytoplasm)
   Genes: Mycobacterium_tuberculosis_H37Rv.RAST.CDS.1629

9. Heme O synthase, EC 2.5.1.-
   Farnesyl diphosphate + H2O + Protoheme → Heme O + Diphosphate  (cytoplasm)
   Genes: Mycobacterium_tuberculosis_H37Rv.RAST.CDS.1594

10. uroporphyrinogen decarboxylase (uroporphyrinogen I), EC 4.1.1.37
   UroporphyrinogenI + 4 H+ → 4 CO2 + Coproporphyrinogen I  (cytoplasm)
   Genes: Mycobacterium_tuberculosis_H37Rv.RAST.CDS.2941

Subsystem: Heme synthesis